One subsystem of 1235798.0 (lanl/friendlyNets), a genome-scale metabolic model of Dorea sp. 5-2: 4 reactions and 7 genes.
The model file names no subsystems; reactions are grouped by the subsystem or pathway that their identifiers have in BiGG, VMH, KEGG or MetaCyc, so a group may be only a fragment of its pathway.

1. S-(hydroxymethyl)glutathione synthase, EC 4.4.1.22
   Formaldehyde + GSH <=> S-(Hydroxymethyl)glutathione  (cytosol)

2. ATP:D-fructose-6-phosphate 1-phosphotransferase, EC 2.7.1.11
   D-fructose-6-phosphate + ATP => D-fructose-1,6-bisphosphate + ADP + H+  (cytosol)
   Genes: EOS78772.1 or EOS81556.1 or EOS72526.1

3. D-Fructose-1,6-bisphosphate 1-phosphohydrolase, EC 3.1.3.11
   H2O + D-fructose-1,6-bisphosphate => Phosphate + D-fructose-6-phosphate  (cytosol)
   Genes: EOS80676.1

4. D-fructose-1,6-bisphosphate D-glyceraldehyde-3-phosphate-lyase (glycerone-phosphate-forming), EC 4.1.2.13
   D-fructose-1,6-bisphosphate <=> Glycerone-phosphate + Glyceraldehyde3-phosphate  (cytosol)
   Genes: EOS81050.1 or EOS80973.1 or EOS72495.1

Subsystem: Methane metabolism